One subsystem of UTI89 (PaulineGHG/aucomana), a genome-scale metabolic model of an organism or community that the file does not name: 21 reactions and 27 genes.

1. alanyl-tRNA synthetase
   a tRNAAla + ATP + L-alanine -> an L-alanyl-[tRNAAla] + diphosphate + AMP  (cytosol)
   Genes: UTI89_C3058

2. arginine tRNA synthetase
   a tRNAArg + L-arginine + ATP -> an L-arginyl-[tRNAArg] + diphosphate + AMP  (cytosol)
   Genes: UTI89_C2080

3. asparagine tRNA synthetase
   tRNAAsn + ATP + L-asparagine -> an L-asparaginyl-[tRNAAsn] + diphosphate + AMP  (cytosol)
   Genes: UTI89_C1002

4. aspartyl-tRNA synthetase
   ATP + tRNAasp + L-aspartate -> an L-aspartyl-[tRNAasp] + diphosphate + AMP  (cytosol)
   Genes: UTI89_C2070

5. cysteinyl-tRNA synthetase (Cysteine--tRNA ligase)
   a tRNACys + ATP + L-cysteine -> an L-cysteinyl-[tRNACys] + diphosphate + AMP  (cytosol)
   Genes: UTI89_C0555

6. glutamyl-tRNA synthetase
   ATP + a tRNAglu + L-glutamate -> an L-glutamyl-[tRNAGlu] + diphosphate + AMP  (cytosol)
   Genes: (UTI89_C2731) or (UTI89_C0684) or (UTI89_C0158)

7. glutaminyl-tRNA synthetase
   L-glutamine + a tRNAGln + ATP -> an L-glutaminyl-[tRNAGln] + diphosphate + AMP  (cytosol)
   Genes: UTI89_C0684

8. glycine tRNA synthetase
   a tRNAGly + glycine + ATP -> a glycyl-[tRNAGly] + diphosphate + AMP  (cytosol)
   Genes: (UTI89_C4099) or (UTI89_C4100)

9. histidine tRNA synthetase
   a tRNAHis + ATP + L-histidine -> an L-histidyl-[tRNAHis] + diphosphate + AMP  (cytosol)
   Genes: UTI89_C2835

10. isoleucyl-tRNA synthetase
   a tRNAIle + L-isoleucine + ATP -> an L-isoleucyl-[tRNAIle] + diphosphate + AMP  (cytosol)
   Genes: (UTI89_C0028) or (UTI89_C0203)

11. leucyl-tRNA synthetase
   a tRNALeu + ATP + L-leucine -> an L-leucyl-[tRNALeu] + diphosphate + AMP  (cytosol)
   Genes: UTI89_C0645

12. lysine tRNA synthetase
   L-lysine + ATP + a tRNALys -> an L-lysyl-[tRNALys] + diphosphate + AMP  (cytosol)
   Genes: (UTI89_C3275) or (UTI89_C4726) or (UTI89_C4755)

13. methionyl-tRNA synthetase
   elongator tRNAMet + ATP + L-methionine -> an L-methionyl-[elongator tRNAMet] + diphosphate + AMP  (cytosol)
   Genes: (UTI89_C3513) or (UTI89_C2388)

14. phenylalanyl-tRNA synthetase
   ATP + a tRNAPhe + L-phenylalanine -> an L-phenylalanyl-[tRNAPhe] + diphosphate + AMP  (cytosol)
   Genes: (UTI89_C1906) or (UTI89_C1907)

15. prolyl-tRNA synthetase
   a tRNAPro + L-proline + ATP -> an L-prolyl-[tRNAPro] + diphosphate + AMP  (cytosol)
   Genes: UTI89_C0210

16. methionyl-tRNA synthetase
   initiator tRNAMet + L-methionine + ATP -> diphosphate + AMP + an L-methionyl-[initiator tRNAMet]  (cytosol)
   Genes: (UTI89_C3513) or (UTI89_C2388)

17. seryl-tRNA synthetase
   a tRNAser + L-serine + ATP -> an L-seryl-[tRNAser] + diphosphate + AMP  (cytosol)
   Genes: UTI89_C0908

18. threonyl-tRNA synthetase
   a tRNAThr + L-threonine + ATP -> an L-threonyl-[tRNAThr] + diphosphate + AMP  (cytosol)
   Genes: UTI89_C1912

19. tryptophan tRNA synthetase
   a tRNATrp + ATP + L-tryptophan -> AMP + diphosphate + an L-tryptophanyl-[tRNATrp]  (cytosol)
   Genes: UTI89_C3882

20. putative tRNA synthetase
   a tRNATyr + L-tyrosine + ATP -> an L-tyrosyl-[tRNATyr] + diphosphate + AMP  (cytosol)
   Genes: (UTI89_C1828) or (UTI89_C3513)

21. valyl-tRNA synthetase
   a tRNAVal + L-valine + ATP -> an L-valyl-[tRNAVal] + diphosphate + AMP  (cytosol)
   Genes: UTI89_C4864

Genes: UTI89_C3058, UTI89_C2080, UTI89_C1002, UTI89_C2070, UTI89_C0555, UTI89_C2731, UTI89_C0684, UTI89_C0158, UTI89_C4099, UTI89_C4100, UTI89_C2835, UTI89_C0028, UTI89_C0203, UTI89_C0645, UTI89_C3275, UTI89_C4726, UTI89_C4755, UTI89_C3513, UTI89_C2388, UTI89_C1906, UTI89_C1907, UTI89_C0210, UTI89_C0908, UTI89_C1912, UTI89_C3882, UTI89_C1828, UTI89_C4864

Subsystem: tRNA charging